Pathway: Cationic antimicrobial peptide (CAMP) resistance - Pseudomonas putida H8234
KEGG pathway pput01503
Organism: Pseudomonas putida H8234 (Prokaryotes > Bacteria > other Gammaproteobacteria > Pseudomonas)
Projected from a reference pathway through KEGG orthologs, so not all of it need apply to this organism.
Class: Human Diseases > Drug resistance: antimicrobial

Interactions and regulation (reference wiring, genes placed by orthology)
- C18G peptide activates L483_25495 [phoQ].
- L483_25495 [phoQ] activates L483_25500 [phoP].
- L483_20685 [prtC] inhibits LL-37.
- L483_24605 [cpxR] induces expression of L483_29635 [amiABC], L483_09365 [ldtA_B_C_E], L483_26290 [degP], L483_00275 [dsbA]/L483_15200 [dsbA] and L483_24795 [PPIA].
- L483_18125 [acrA]/L483_26525 [acrA]/L483_26805 [acrA] binds L483_18130 [acrB]/L483_26530 [acrB]/L483_26810 [acrB].
- The complex of L483_18125 [acrA]/L483_26525 [acrA]/L483_26805 [acrA] + L483_18130 [acrB]/L483_26530 [acrB]/L483_26810 [acrB] binds L483_06545 [tolC]/L483_29765 [tolC].
- L483_05600 [lpxA] activates KDO2-lipid A.

Genes
- L483_25495: sensor histidine kinase [K07637; EC 2.7.13.3]
- L483_25500: transcriptional regulator [K07660]
- L483_16105: membrane protein [K03760; EC 2.7.8.43]
- L483_25065: membrane protein [K03760; EC 2.7.8.43]
- L483_20685: hypothetical protein [K01406; EC 3.4.24.40]
- L483_24605: chemotaxis protein CheY [K07662]
- L483_29635: N-acetylmuramoyl-L-alanine amidase [K01448; EC 3.5.1.28]
- L483_09365: hypothetical protein [K19236]
- L483_26290: serine peptidase [K04771; EC 3.4.21.107]
- L483_00275: thiol:disulfide interchange protein [K03673; EC 1.8.4.15]
- L483_15200: hypothetical protein [K03673; EC 1.8.4.15]
- L483_24795: peptidyl-prolyl cis-trans isomerase [K03767; EC 5.2.1.8]
- L483_18125: RND transporter [K03585]
- L483_26525: hemolysin D [K03585]
- L483_26805: RND transporter [K03585]
- L483_18130: acriflavine resistance protein B [K18138]
- L483_26530: multidrug transporter [K18138]
- L483_26810: acriflavine resistance protein B [K18138]
- L483_06545: channel protein TolC [K12340]
- L483_29765: channel protein TolC [K12340]
- L483_05600: UDP-N-acetylglucosamine acyltransferase [K00677; EC 2.3.1.129]
- L483_25430: membrane protein [K14205; EC 2.3.2.3]
